One subsystem of Path2Models BMID000000140463, a genome-scale metabolic model of Ralstonia metallidurans (strain CH34 / ATCC 43123 / DSM 2839): 7 reactions and 7 genes.
The model assigns no subsystems; reactions are grouped by the KEGG pathway of their KEGG reaction, so a group may be only a fragment of its pathway. Arrows are two-way because the pipeline did not curate directions.

1. alpha-D-Glucose 1-phosphate 1,6-phosphomutase, EC 5.4.2.10, 5.4.2.2, 5.4.2.5, 5.4.2.6, 5.4.2.8
   alpha-D-glucose 6-phosphate(2-) ⇌ alpha-D-glucose 1-phosphate(2-)  (intracellular)
   Genes: Rmet_2716 or MetaCyc_GJ5G_2899_MONOMER

2. UTP:alpha-D-glucose-1-phosphate uridylyltransferase, EC 2.7.7.9
   H(+) + diphosphate(3-) + UDP-D-glucose(2-) ⇌ H(+) + UTP (3-) + alpha-D-glucose 1-phosphate(2-)  (intracellular)
   Genes: Rmet_2631 or MetaCyc_GJ5G_2806_MONOMER

3. UDP-glucose:alpha-D-galactose-1-phosphate uridylyltransferase, EC 2.7.7.12
   alpha-D-galactose 1-phosphate(2-) + UDP-D-glucose(2-) ⇌ alpha-D-glucose 1-phosphate(2-) + UDP-alpha-D-galactose  (intracellular)

4. UDP-glucose 4-epimerase, EC 5.1.3.2
   UDP-D-glucose(2-) ⇌ UDP-alpha-D-galactose  (intracellular)
   Genes: Rmet_3676 or MetaCyc_GJ5G_4075_MONOMER

5. UDP-D-galactopyranose furanomutase, EC 5.4.99.9
   UDP-alpha-D-galactose ⇌ UDP-alpha-D-galactofuranose  (intracellular)

6. ATP:alpha-D-glucose 6-phosphotransferase, EC 2.7.1.1, 2.7.1.2
   H(+) + alpha-D-glucose 6-phosphate(2-) + ADP ⇌ ATP + alpha-D-glucose  (intracellular)
   Genes: Rmet_5799

7. alpha-D-Glucose 6-phosphate phosphohydrolase, EC 3.1.3.9
   H2O + alpha-D-glucose 6-phosphate(2-) ⇌ phosphate + alpha-D-glucose  (intracellular)
   Genes: Rmet_5799

Subsystem: Galactose metabolism